# O-Antigen nucleotide sugar biosynthesis - Wolbachia endosymbiont of Zygogramma bicolorata
KEGG pathway wenz00541
Organism: Wolbachia endosymbiont of Zygogramma bicolorata (Prokaryotes > Bacteria > Alphaproteobacteria > Wolbachia)
The steps and any description are KEGG's general ones. This genome's genes are matched to them by orthology.
Only part of this genome's gene assignments is listed here.
Class: Metabolism > Glycan biosynthesis and metabolism

[Reactions]
  N-Acetyl-alpha-D-glucosamine 1-phosphate => UDP-N-acetyl-alpha-D-glucosamine. UTP + N-Acetyl-alpha-D-glucosamine 1-phosphate <=> Diphosphate + UDP-N-acetyl-alpha-D-glucosamine (R00416, EC 2.7.7.23). Catalysed by bifunctional UDP-N-acetylglucosamine pyrophosphorylase / glucosamine-1-phosphate N-acetyltransferase: glmU (WKH12_01645).
